Biosynthesis of amino acids in Yarrowia lipolytica
Subsystem of v4.1.2 (Halion1/dFBA-Y.lipo), a genome-scale metabolic model of Yarrowia lipolytica. It holds 138 reactions and 97 genes.

reaction | equation | compartment | EC | gene rule | PMID
y000020: 2-deoxy-D-arabino-heptulosonate 7-phosphate synthetase | D-erythrose 4-phosphate + H2O + phosphoenolpyruvate → 7-phospho-2-dehydro-3-deoxy-D-arabino-heptonic acid + phosphate | mitochondrion | 2.5.1.54 | YALI0B20020g or YALI0C06952g | -
y000028: 2-methylcitrate synthase | H2O + oxaloacetate + propionyl-CoA → 2-methylcitrate + CoA + H+ | mitochondrion | 2.3.3.1 | YALI0E00638g or YALI0E02684g | 16332871
y000030: 2-oxo-4-methyl-3-carboxypentanoate decarboxylation | (2S)-2-isopropyl-3-oxosuccinate + H+ → 4-methyl-2-oxopentanoate + CO2 | mitochondrion | 2.6.1.42 | YALI0D01265g | -
y000700: leucine transaminase | 2-oxoglutarate + L-leucine ⇌ 4-methyl-2-oxopentanoate + L-glutamate | mitochondrion | 2.6.1.42 | YALI0D01265g | 8798704
y000118: acteylornithine transaminase | 2-acetamido-5-oxopentanoate + L-glutamate → 2-oxoglutarate + N(2)-acetyl-L-ornithine | mitochondrion | 2.6.1.11 | YALI0D22847g | -
y000664: isoleucine transaminase | 2-oxoglutarate + L-isoleucine ⇌ (S)-3-methyl-2-oxopentanoate + L-glutamate | mitochondrion | 2.6.1.42 | YALI0D01265g | 8798704
y000217: aspartate transaminase | L-glutamate + oxaloacetate → 2-oxoglutarate + L-aspartate | mitochondrion | 2.6.1.1 | YALI0B02178g or YALI0F29337g | 1482685
y000674: L-alanine transaminase | 2-oxoglutarate + L-alanine ⇌ L-glutamate + pyruvate | mitochondrion | 2.6.1.2 | YALI0D06325g | -
y000761: N-acteylglutamate synthase | acetyl-CoA + L-glutamate → CoA + H+ + N-acetyl-L-glutamate | mitochondrion | 2.3.1.1, 2.3.1.35 | YALI0E13057g | -
y000115: acetylglutamate kinase | ATP + N-acetyl-L-glutamate → ADP + N-acetyl-L-gamma-glutamyl phosphate | mitochondrion | 1.2.1.38, 2.7.2.8 | YALI0B17666g | -
y000759: N-acetyl-g-glutamyl-phosphate reductase | H+ + N-acetyl-L-gamma-glutamyl phosphate + NADPH → 2-acetamido-5-oxopentanoate + NADP(+) + phosphate | mitochondrion | 1.2.1.38, 2.7.2.8 | YALI0B17666g | -
y002131: isocitrate dehydrogenase | isocitrate + NADP(+) → 2-oxoglutarate + CO2 + NADPH | mitochondrion | 1.1.1.42 | YALI0F04095g | 1989987, 8099357
y000682: L-erythro-4-hydroxyglutamate:2-oxoglutarate aminotransferase | 2-oxoglutarate + erythro-4-hydroxy-L-glutamic acid → L-glutamate + 4-hydroxy-2-oxoglutarate | mitochondrion | 2.6.1.1 | YALI0B02178g or YALI0F29337g | -
y000818: ornithine transacetylase | L-glutamate + N(2)-acetyl-L-ornithine → N-acetyl-L-glutamate + ornithine | mitochondrion | 2.3.1.1, 2.3.1.35 | YALI0E13057g | -
y001088: valine transaminase, mitochondiral | 2-oxoglutarate + L-valine ⇌ 3-methyl-2-oxobutanoate + L-glutamate | mitochondrion | 2.6.1.42 | YALI0D01265g | 9748245
y000025: 2-isopropylmalate synthase | 3-methyl-2-oxobutanoate + acetyl-CoA + H2O → CoA + H+ + 2-isopropylmalate | mitochondrion | 2.3.3.13 | YALI0B07447g | 6090272
y001838: homocitrate synthase | 2-oxoglutarate + acetyl-CoA + H2O → CoA + H+ + homocitrate | mitochondrion | 2.3.3.14 | YALI0F31075g | -
y000027: 2-methylcitrate dehydratase | homocitrate ⇌ but-1-ene-1,2,4-tricarboxylic acid + H2O | mitochondrion | 4.2.1.36 | YALI0E02728g | 5908136
y000542: homoacontinate hydratase | but-1-ene-1,2,4-tricarboxylic acid + H2O ⇌ homoisocitrate | mitochondrion | 4.2.1.36 | YALI0E02728g | 2507177
y000545: homoisocitrate dehydrogenase | homoisocitrate + NAD → 2-oxoadipic acid + CO2 + H+ + NADH | mitochondrion | 1.1.1.87 | YALI0D10593g | 10714900
y000016: 2-aceto-2-hydroxybutanoate synthase | 2-oxobutanoate + H+ + pyruvate → (S)-2-acetyl-2-hydroxybutanoate + CO2 | mitochondrion | 2.2.1.6 | YALI0C00253g or (YALI0C09636g and YALI0C00253g) | 8972574
y000669: ketol-acid reductoisomerase (2-aceto-2-hydroxybutanoate) | (S)-2-acetyl-2-hydroxybutanoate + H+ + NADPH → (2R,3R)-2,3-dihydroxy-3-methylpentanoate + NADP(+) | mitochondrion | 1.1.1.86 | YALI0D03135g | 3027658
y000353: dihydroxy-acid dehydratase (2,3-dihydroxy-3-methylpentanoate) | (2R,3R)-2,3-dihydroxy-3-methylpentanoate → (S)-3-methyl-2-oxopentanoate + H2O | mitochondrion | 4.2.1.9 | YALI0C23408g | 14576278
y000097: acetolactate synthase | H+ + 2 pyruvate → 2-acetyllactic acid + CO2 | mitochondrion | 2.2.1.6 | YALI0C00253g or (YALI0C09636g and YALI0C00253g) | 8972574
y000096: acetohydroxy acid isomeroreductase | 2-acetyllactic acid + H+ + NADPH → (R)-2,3-dihydroxy-3-methylbutanoate + NADP(+) | mitochondrion | 1.1.1.86 | YALI0D03135g | 8972574
y000352: dihydroxy-acid dehydratase (2,3-dihydroxy-3-methylbutanoate) | (R)-2,3-dihydroxy-3-methylbutanoate → 3-methyl-2-oxobutanoate + H2O | mitochondrion | 4.2.1.9 | YALI0C23408g | 14576278
y000060: 3-isopropylmalate dehydratase | (2R,3S)-3-isopropylmalate ⇌ 2-isopropylmaleic acid + H2O | cytoplasm | 4.2.1.33 | YALI0B01364g | 3071717
y000023: 2-isopropylmalate hydratase | 2-isopropylmaleic acid + H2O ⇌ 2-isopropylmalate | cytoplasm | 4.2.1.33 | YALI0B01364g | 3071717
y000061: 3-isopropylmalate dehydrogenase | (2R,3S)-3-isopropylmalate + NAD → (2S)-2-isopropyl-3-oxosuccinate + H+ + NADH | cytoplasm | 1.1.1.85 | YALI0C00407g | 6297759
y000029: 2-oxo-4-methyl-3-carboxypentanoate decarboxylation | (2S)-2-isopropyl-3-oxosuccinate + H+ → 4-methyl-2-oxopentanoate + CO2 | cytoplasm | 2.6.1.42 | YALI0F19910g | -
y000699: leucine transaminase | 2-oxoglutarate + L-leucine ⇌ 4-methyl-2-oxopentanoate + L-glutamate | cytoplasm | 2.6.1.42 | YALI0F19910g | 9748245
y000018: 2-aminoadipate transaminase | 2-oxoadipic acid + L-glutamate ⇌ 2-oxoglutarate + L-2-aminoadipate | cytoplasm | 2.6.1.39, 2.6.1.57, 2.6.1.7 | YALI0E08360g or YALI0E20977g or YALI0E28787g | 10714900, 19342587
y000216: aspartate transaminase | 2-oxoglutarate + L-aspartate ⇌ L-glutamate + oxaloacetate | cytoplasm | 2.6.1.1 | YALI0B02178g or YALI0F29337g | 1859361
y000468: glutamate 5-kinase | ATP + L-glutamate → ADP + L-gamma-glutamyl phosphate | cytoplasm | 2.7.2.11 | YALI0A19206g | -
y000473: glutamate-5-semialdehyde dehydrogenase | H+ + L-gamma-glutamyl phosphate + NADPH → L-glutamic 5-semialdehyde + NADP(+) + phosphate | cytoplasm | 1.2.1.41 | YALI0E30481g | -
y000659: isocitrate dehydrogenase (NADP) | isocitrate + NADP(+) → 2-oxoglutarate + CO2 + NADPH | cytoplasm | 1.1.1.42 | YALI0F04095g | 9175438
y000472: glutamate synthase (NADH2) | 2-oxoglutarate + H+ + L-glutamine + NADH → 2 L-glutamate + NAD | cytoplasm | 1.4.1.14 | YALI0B19998g | 9657994
y000476: glutamine synthetase | ammonium + ATP + L-glutamate → ADP + H+ + L-glutamine + phosphate | cytoplasm | 6.3.1.2 | YALI0F00506g | 9611819
y000203: anthranilate synthase | chorismate + L-glutamine → anthranilate + H+ + L-glutamate + pyruvate | cytoplasm | 4.1.3.27 | YALI0E14751g and YALI0D11110g | 8001582
y000202: anthranilate phosphoribosyltransferase | anthranilate + PRPP → diphosphate + N-(5-phospho-beta-D-ribosyl)anthranilate | cytoplasm | 2.4.2.18 | YALI0D27170g | -
y000913: phosphoribosylanthranilate isomerase | N-(5-phospho-beta-D-ribosyl)anthranilate → 1-(2-carboxyphenylamino)-1-deoxy-D-ribulose 5-phosphate | cytoplasm | 5.3.1.24 | YALI0B07667g | 348687
y000566: indole-3-glycerol-phosphate synthase | 1-(2-carboxyphenylamino)-1-deoxy-D-ribulose 5-phosphate + H+ → 1-C-(indol-3-yl)glycerol 3-phosphate + CO2 + H2O | cytoplasm | 4.1.1.48, 4.1.3.27 | YALI0D11110g | 6323449
y001055: tryptophan synthase (indoleglycerol phosphate) | 1-C-(indol-3-yl)glycerol 3-phosphate + L-serine → glyceraldehyde 3-phosphate + H2O + L-tryptophan | cytoplasm | 4.2.1.20 | YALI0F24893g | 6342605
y000450: fructose-bisphosphate aldolase | D-fructose 1,6-bisphosphate ⇌ dihydroxyacetone phosphate + glyceraldehyde 3-phosphate | cytoplasm | 4.1.2.13 | YALI0E26004g | 8435847
y000322: D-fructose 1-phosphate D-glyceraldehyde-3-phosphate-lyase | D-fructose 1-phosphate ⇌ D-glyceraldehyde + dihydroxyacetone phosphate | cytoplasm | 4.1.2.13 | YALI0E26004g | -
y000990: sedoheptulose 1,7-bisphosphate D-glyceraldehyde-3-phosphate-lyase | sedoheptulose 1,7-bisphosphate ⇌ D-erythrose 4-phosphate + dihydroxyacetone phosphate | cytoplasm | 4.1.2.13 | YALI0E26004g | -
y000042: 3-deoxy-D-arabino-heptulosonate 7-phosphate synthetase | D-erythrose 4-phosphate + H2O + phosphoenolpyruvate → 7-phospho-2-dehydro-3-deoxy-D-arabino-heptonic acid + phosphate | cytoplasm | 2.5.1.54 | YALI0B20020g or YALI0C06952g | 2880280
y000040: 3-dehydroquinate synthase | 7-phospho-2-dehydro-3-deoxy-D-arabino-heptonic acid → 3-dehydroquinate + phosphate | cytoplasm | 1.1.1.25, 2.5.1.19, 2.7.1.71, 4.2.1.10, 4.2.3.4 | YALI0F12639g | 6355828
y000039: 3-dehydroquinate dehydratase | 3-dehydroquinate → 3-dehydroshikimate + H2O | cytoplasm | 1.1.1.25, 2.5.1.19, 2.7.1.71, 4.2.1.10, 4.2.3.4 | YALI0F12639g | -
y000996: shikimate dehydrogenase | 3-dehydroshikimate + H+ + NADPH → NADP(+) + shikimate | cytoplasm | 1.1.1.25, 2.5.1.19, 2.7.1.71, 4.2.1.10, 4.2.3.4 | YALI0F12639g | 6355828
y000997: shikimate kinase | ATP + shikimate → 3-phosphoshikimic acid + ADP + H+ | cytoplasm | 1.1.1.25, 2.5.1.19, 2.7.1.71, 4.2.1.10, 4.2.3.4 | YALI0F12639g | 6355828
y000065: 3-phosphoshikimate 1-carboxyvinyltransferase | 3-phosphoshikimic acid + phosphoenolpyruvate → 5-O-(1-carboxyvinyl)-3-phosphoshikimic acid + phosphate | cytoplasm | 1.1.1.25, 2.5.1.19, 2.7.1.71, 4.2.1.10, 4.2.3.4 | YALI0F12639g | 6355828
y000279: chorismate synthase | 5-O-(1-carboxyvinyl)-3-phosphoshikimic acid → chorismate + phosphate | cytoplasm | 4.2.3.5 | YALI0D17930g | 8971708
y000278: chorismate mutase | chorismate → prephenate | cytoplasm | 5.4.99.5 | YALI0E17479g | 3027508
y000938: prephenate dehydratase | H+ + prephenate → CO2 + H2O + keto-phenylpyruvate | cytoplasm | 4.2.1.51 | YALI0B17336g | 7502583
y000851: phenylalanine transaminase | 2-oxoglutarate + L-phenylalanine ⇌ keto-phenylpyruvate + L-glutamate | cytoplasm | 2.6.1.39, 2.6.1.57 | YALI0E20977g | 9491082, 9491083
y000538: histidinol-phosphate transaminase | 3-(imidazol-4-yl)-2-oxopropyl dihydrogen phosphate + L-glutamate → 2-oxoglutarate + L-histidinol phosphate | cytoplasm | 2.6.1.9 | YALI0E01254g | -
y000663: isoleucine transaminase | 2-oxoglutarate + L-isoleucine ⇌ (S)-3-methyl-2-oxopentanoate + L-glutamate | cytoplasm | 2.6.1.42 | YALI0F19910g | 8798704
y000918: phosphoserine transaminase | 3-phospho-hydroxypyruvate + L-glutamate → 2-oxoglutarate + 3-phospho-serine | cytoplasm | 2.6.1.52 | YALI0F06468g | 8017107
y000681: L-erythro-4-hydroxyglutamate:2-oxoglutarate aminotransferase | 2-oxoglutarate + erythro-4-hydroxy-L-glutamic acid → L-glutamate + 4-hydroxy-2-oxoglutarate | cytoplasm | 2.6.1.1 | YALI0B02178g or YALI0F29337g | -
y000989: saccharopine dehydrogenase (NADP, L-glutamate forming) | H+ + L-allysine + L-glutamate + NADPH → H2O + L-saccharopine + NADP(+) | cytoplasm | 1.5.1.10 | YALI0D22891g | 3123231
y000988: saccharopine dehydrogenase (NAD, L-lysine forming) | H2O + L-saccharopine + NAD → 2-oxoglutarate + H+ + L-lysine + NADH | cytoplasm | 1.5.1.7 | YALI0B15444g | 3928261
y001056: tryptophan transaminase | 2-oxoglutarate + L-tryptophan → indole-3-pyruvate + L-glutamate | cytoplasm | 2.6.1.39, 2.6.1.57 | YALI0E20977g | 9491082, 9491083
y001063: tyrosine transaminase | 3-(4-hydroxyphenyl)pyruvate + L-glutamate ⇌ 2-oxoglutarate + L-tyrosine | cytoplasm | 2.6.1.39, 2.6.1.57 | YALI0E20977g | 9491082, 9491083
y001087: valine transaminase | 2-oxoglutarate + L-valine ⇌ 3-methyl-2-oxobutanoate + L-glutamate | cytoplasm | 2.6.1.42 | YALI0F19910g | 9748245
y000024: 2-isopropylmalate synthase | 3-methyl-2-oxobutanoate + acetyl-CoA + H2O → 2-isopropylmalate + CoA + H+ | cytoplasm | 2.3.3.13 | YALI0B07447g | 6090272
y000917: phosphoserine phosphatase (L-serine) | 3-phospho-serine + H2O → L-serine + phosphate | cytoplasm | 3.1.3.3 | YALI0B20438g | 1326413
y000309: cystathionine beta-synthase | L-homocysteine + L-serine → H2O + L-cystathionine | cytoplasm | 4.2.1.22 | YALI0E09108g | 10766767
y000308: cystathionine b-lyase | H2O + L-cystathionine → ammonium + L-homocysteine + pyruvate | cytoplasm | 4.4.1.8 | YALI0D00605g | 10922376
y000085: 5-methyltetrahydropteroyltriglutamate-homocysteine S-methyltransferase | 5-methyltetrahydropteroyltri-L-glutamic acid + L-homocysteine → L-methionine + tetrahydropteroyltri-L-glutamic acid | cytoplasm | 2.1.1.14 | YALI0E12683g | 3542720
y000726: methionine adenosyltransferase | ATP + H2O + L-methionine → diphosphate + phosphate + S-adenosyl-L-methionine | cytoplasm | 2.5.1.6 | YALI0B14509g | 194884
y000727: methionine synthase | 5-methyltetrahydrofolate + L-homocysteine → H+ + L-methionine + THF | cytoplasm | 2.1.1.14 | YALI0E12683g | 16083849
y000502: glycine hydroxymethyltransferase | L-serine + THF ⇌ 5,10-methylenetetrahydrofolate + H2O + L-glycine | cytoplasm | 2.1.2.1 | YALI0D22484g or YALI0E16346g | 8852837
y000958: pyruvate carboxylase | ATP + bicarbonate + pyruvate → ADP + H+ + oxaloacetate + phosphate | cytoplasm | 6.4.1.1 | YALI0C24101g or YALI0E07271g | -
y000310: cystathionine g-lyase | H2O + L-cystathionine → 2-oxobutanoate + ammonium + L-cysteine | cytoplasm | 4.4.1.1 | YALI0D00605g or YALI0F05874g | 1577698
y000311: cystathionine gamma-synthase | L-cysteine + O-acetyl-L-homoserine → acetate + H+ + L-cystathionine | cytoplasm | 2.5.1.48 | YALI0D17402g | 10821189
y000815: O-succinylhomoserine lyase (L-cysteine) | L-cysteine + O-succinyl-L-homoserine ⇌ H+ + L-cystathionine + succinate | cytoplasm | 4.4.1.1 | YALI0D00605g or YALI0F05874g | 8511969
y000689: L-serine deaminase | L-serine → ammonium + pyruvate | cytoplasm | 4.3.1.17, 4.3.1.19 | YALI0E10307g | 2194168
y000537: histidinol-phosphatase | H2O + L-histidinol phosphate → phosphate + L-histidinol | cytoplasm | 3.1.3.15 | YALI0E05049g | -
y000536: histidinol dehydrogenase | H2O + 2 NAD + L-histidinol → 3 H+ + L-histidine + 2 NADH | cytoplasm | 1.1.1.23, 3.5.4.19, 3.6.1.31 | YALI0A15950g | -
y001048: transaldolase | glyceraldehyde 3-phosphate + sedoheptulose 7-phosphate ⇌ D-erythrose 4-phosphate + D-fructose 6-phosphate | cytoplasm | 2.2.1.2 | YALI0F15587g | 8300619
y001050: transketolase 2 | D-erythrose 4-phosphate + D-xylulose 5-phosphate ⇌ D-fructose 6-phosphate + glyceraldehyde 3-phosphate | cytoplasm | 2.2.1.1 | YALI0E06479g | -
y000886: phosphofructokinase | ATP + D-fructose 6-phosphate → ADP + D-fructose 1,6-bisphosphate + H+ | cytoplasm | 2.7.1.11 | YALI0D16357g and YALI0D16357g | 3007939
y000486: glyceraldehyde-3-phosphate dehydrogenase | glyceraldehyde 3-phosphate + NAD + phosphate ⇌ 1,3-bisphospho-D-glycerate + H+ + NADH | cytoplasm | 1.2.1.12 | YALI0C06369g | 3905788
y000356: diphosphoglyceromutase | 1,3-bisphospho-D-glycerate ⇌ 2,3-bisphospho-D-glyceric acid + H+ | cytoplasm | 5.4.2.11 | YALI0B02728g | 6313356
y000892: phosphoglycerate kinase | 1,3-bisphospho-D-glycerate + ADP ⇌ 3-phosphoglycerate + ATP | cytoplasm | 2.7.2.3 | YALI0D12400g | 6347186
y000891: phosphoglycerate dehydrogenase | 3-phosphoglycerate + NAD → 3-phospho-hydroxypyruvate + H+ + NADH | cytoplasm | 1.1.1.399, 1.1.1.95 | YALI0F09966g | 12525494
y000893: phosphoglycerate mutase | 3-phosphoglycerate ⇌ 2-phospho-D-glyceric acid | cytoplasm | 5.4.2.11 | YALI0B02728g | 3033435
y000366: enolase | 2-phospho-D-glyceric acid ⇌ H2O + phosphoenolpyruvate | cytoplasm | 4.2.1.11 | YALI0F16819g | 7520111
y000962: pyruvate kinase | ADP + H+ + phosphoenolpyruvate → ATP + pyruvate | cytoplasm | 2.7.1.40 | YALI0F09185g | 6185493
y001049: transketolase 1 | D-xylulose 5-phosphate + ribose-5-phosphate ⇌ glyceraldehyde 3-phosphate + sedoheptulose 7-phosphate | cytoplasm | 2.2.1.1 | YALI0E06479g | 8268320
y001054: triose-phosphate isomerase | dihydroxyacetone phosphate ⇌ glyceraldehyde 3-phosphate | cytoplasm | 5.3.1.1 | YALI0F05214g | 6759603
y000887: phosphofructokinase (s7p) | ATP + sedoheptulose 7-phosphate → ADP + H+ + sedoheptulose 1,7-bisphosphate | cytoplasm | 2.7.1.11 | YALI0D16357g and YALI0D16357g | -
y002126: sedoheptulose bisphosphatase | sedoheptulose 1,7-bisphosphate → phosphate + sedoheptulose 7-phosphate | cytoplasm | 3.1.3.37 | YALI0D09229g | 21663798, 22672422
y000563: Imidazole-glycerol-3-phosphate synthase | 5-[(5-phospho-1-deoxy-D-ribulos-1-ylamino)methylideneamino]-1-(5-phospho-D-ribosyl)imidazole-4-carboxamide + L-glutamine → AICAR + D-erythro-1-(imidazol-4-yl)glycerol 3-phosphate + H+ + L-glutamate | cytoplasm | 2.4.2.-, 4.1.3.- | YALI0C07128g | -
y000564: imidazoleglycerol-phosphate dehydratase | D-erythro-1-(imidazol-4-yl)glycerol 3-phosphate → 3-(imidazol-4-yl)-2-oxopropyl dihydrogen phosphate + H2O | cytoplasm | 4.2.1.19 | YALI0E33957g | -
y000678: L-aminoadipate-semialdehyde dehydrogenase (NADPH) | ATP + H+ + L-2-aminoadipate + NADPH → AMP + diphosphate + L-allysine + NADP(+) | cytoplasm | 1.2.1.31, 1.2.1.95, 2.7.8.7 | YALI0E06457g and YALI0E09306g | 3928261
y000069: 4-hydroxy-L-threonine synthase | H2O + 4-(phosphonooxy)-L-threonine → phosphate + 4-hydroxy-L-threonine | cytoplasm | 4.2.3.1 | YALI0F23221g | 8082795
y000215: aspartate kinase | ATP + L-aspartate → 4-phospho-L-aspartate + ADP | cytoplasm | 2.7.2.4 | YALI0D11704g | 9315655
y000219: aspartate-semialdehyde dehydrogenase | 4-phospho-L-aspartate + H+ + NADPH → L-aspartate 4-semialdehyde + NADP(+) + phosphate | cytoplasm | 1.2.1.11 | YALI0D13596g | 2570346
y000546: homoserine dehydrogenase (NADH) | H+ + L-aspartate 4-semialdehyde + NADH → L-homoserine + NAD | cytoplasm | 1.1.1.3 | YALI0D01089g | 8500624, 11341914
y000548: homoserine kinase | ATP + L-homoserine → ADP + H+ + O-phospho-L-homoserine | cytoplasm | 2.7.1.39 | YALI0F13453g | 8973190
y001041: threonine synthase | H2O + O-phospho-L-homoserine → L-threonine + phosphate | cytoplasm | 4.2.3.1 | YALI0F23221g | 8082795
y000692: L-threonine deaminase | L-threonine → 2-oxobutanoate + ammonium | cytoplasm | 4.3.1.17, 4.3.1.19 | YALI0E10307g | 1628804
y001040: threonine aldolase | L-threonine → acetaldehyde + L-glycine | cytoplasm | 4.1.2.48 | YALI0A21417g | 9151955
y000547: homoserine dehydrogenase (NADP) | H+ + L-aspartate 4-semialdehyde + NADPH → L-homoserine + NADP(+) | cytoplasm | 1.1.1.3 | YALI0D01089g | 8500624
y000300: citrate synthase | acetyl-CoA + H2O + oxaloacetate → citrate + CoA + H+ | mitochondrion | 2.3.3.1 | YALI0E00638g or YALI0E02684g | 9140965
y000302: citrate to cis-aconitate(3-) | citrate ⇌ cis-aconitate + H2O | mitochondrion | 4.2.1.3 | YALI0D09361g or YALI0E14949g | 21623372
y000280: cis-aconitate(3-) to isocitrate | cis-aconitate + H2O ⇌ isocitrate | mitochondrion | 4.2.1.3 | YALI0D09361g or YALI0E14949g | 21623372
y000658: isocitrate dehydrogenase (NAD+) | isocitrate + NAD → 2-oxoglutarate + CO2 + NADH | mitochondrion | 1.1.1.41 | YALI0D06303g or (YALI0E05137g and YALI0D06303g) or YALI0E05137g | 1644826
y000303: citrate to cis-aconitate(3-), cytoplasmic | citrate ⇌ cis-aconitate + H2O | cytoplasm | 4.2.1.3 | YALI0D09361g or YALI0E14949g | 15975908
y002305: cis-aconitate(3-) to isocitrate | cis-aconitate + H2O ⇌ isocitrate | cytoplasm | 4.2.1.3 | YALI0D09361g or YALI0E14949g | 15975908
y000312: cysteine synthase | hydrogen sulfide + O-acetyl-L-serine → acetate + H+ + L-cysteine | cytoplasm | 2.5.1.47, 2.5.1.49 | YALI0D25168g | 21623372, 7765825
y000503: glycine hydroxymethyltransferase | L-serine + THF ⇌ 5,10-methylenetetrahydrofolate + H2O + L-glycine | mitochondrion | 2.1.2.1 | YALI0D22484g or YALI0E16346g | 22672422, 8852837
y000543: homocitrate synthase | 2-oxoglutarate + acetyl-CoA + H2O → CoA + H+ + homocitrate | nucleus | 2.3.3.14 | YALI0F31075g | -
y000661: isocitrate dehydrogenase (NADP+), peroxisomal | isocitrate + NADP(+) → 2-oxoglutarate + CO2 + NADPH | peroxisome | 1.1.1.42 | YALI0F04095g | 9175438
y000218: aspartate transaminase | 2-oxoglutarate + L-aspartate ⇌ L-glutamate + oxaloacetate | peroxisome | 2.6.1.1 | YALI0B02178g or YALI0F29337g | 9288922
y001065: tyrosine transaminase | 3-(4-hydroxyphenyl)pyruvate + L-glutamate → 2-oxoglutarate + L-tyrosine | peroxisome | 2.6.1.1 | YALI0B02178g or YALI0F29337g | -
y000683: L-erythro-4-hydroxyglutamate:2-oxoglutarate aminotransferase | 2-oxoglutarate + erythro-4-hydroxy-L-glutamic acid → 4-hydroxy-2-oxoglutarate + L-glutamate | peroxisome | 2.6.1.1 | YALI0B02178g or YALI0F29337g | -
y000301: citrate synthase, peroxisomal | acetyl-CoA + H2O + oxaloacetate → CoA + H+ + citrate | peroxisome | 2.3.3.16 | YALI0E00638g or YALI0E02684g | 10587442
y000675: L-allo-threonine aldolase | L-allothreonine → acetaldehyde + L-glycine | cytoplasm | 4.1.2.48 | YALI0A21417g | 9151955
y000687: L-hydroxyproline reductase (NADP) | 1-pyrroline-3-hydroxy-5-carboxylic acid + 2 H+ + NADPH → L-proline + NADP(+) | cytoplasm | 1.5.1.2 | YALI0B14399g | -
y000693: L-threonine deaminase | L-threonine → 2-oxobutanoate + ammonium | mitochondrion | 4.3.1.19 | YALI0D02497g | 3289762
y000812: O-acetylhomoserine (thiol)-lyase | methanethiol + O-acetyl-L-homoserine → acetate + H+ + L-methionine | cytoplasm | 2.5.1.47, 2.5.1.49 | YALI0D25168g | 15042590
y000813: O-acetylhomoserine (thiol)-lyase | hydrogen sulfide + O-acetyl-L-homoserine → acetate + H+ + L-homocysteine | cytoplasm | 2.5.1.47, 2.5.1.49 | YALI0D25168g | 15042590
y000957: pyrroline-5-carboxylate reductase | 1-pyrroline-5-carboxylate + 2 H+ + NADPH → L-proline + NADP(+) | cytoplasm | 1.5.1.2 | YALI0B14399g | -
y000982: ribose-5-phosphate isomerase | D-ribulose 5-phosphate ⇌ ribose-5-phosphate | cytoplasm | 5.3.1.6 | YALI0B06941g | 9763699
y000916: phosphoribosylpyrophosphate synthetase | ATP + ribose-5-phosphate → AMP + H+ + PRPP | cytoplasm | 2.7.6.1 | (YALI0E32351g and YALI0B00836g) or (YALI0F25047g and YALI0B13552g) | 10212224
y000225: ATP phosphoribosyltransferase | ATP + PRPP → diphosphate + 5-phosphoribosyl-ATP | cytoplasm | 2.4.2.17 | YALI0C05170g | -
y000910: phosphoribosyl-ATP pyrophosphatase | H2O + 5-phosphoribosyl-ATP → diphosphate + H+ + 1-(5-phosphoribosyl)-5'-AMP | cytoplasm | 1.1.1.23, 3.5.4.19, 3.6.1.31 | YALI0A15950g | -
y000909: phosphoribosyl-AMP cyclohydrolase | H2O + 1-(5-phosphoribosyl)-5'-AMP → 1-(5-phospho-D-ribosyl)-5-[(5-phospho-D-ribosylamino)methylideneamino]imidazole-4-carboxamide | cytoplasm | 1.1.1.23, 3.5.4.19, 3.6.1.31 | YALI0A15950g | 7049842
y000007: 1-(5-phosphoribosyl)-5-[(5-phosphoribosylamino)methylideneamino)imidazole-4-carboxamide isomerase | 1-(5-phospho-D-ribosyl)-5-[(5-phospho-D-ribosylamino)methylideneamino]imidazole-4-carboxamide → 5-[(5-phospho-1-deoxy-D-ribulos-1-ylamino)methylideneamino]-1-(5-phospho-D-ribosyl)imidazole-4-carboxamide | cytoplasm | 5.3.1.16 | YALI0F05192g | -
y000984: ribulose 5-phosphate 3-epimerase | D-ribulose 5-phosphate ⇌ D-xylulose 5-phosphate | cytoplasm | 5.1.3.1 | YALI0C11880g | 9032985
y004042: raffinose invertase | raffinose → D-fructose + melibiose | extracellular | 5.3.1.16 | YALI0F05192g | 4967422
y000206: arginase | H2O + L-arginine → ornithine + urea | cytoplasm | 3.5.3.1 | YALI0E07535g | -
y000816: ornithine carbamoyltransferase | carbamoyl phosphate + ornithine → H+ + L-citrulline + phosphate | cytoplasm | 2.1.3.3 | YALI0D14894g | -
y000208: argininosuccinate synthase | ATP + L-aspartate + L-citrulline ⇌ (N(omega)-L-arginino)succinic acid + AMP + diphosphate + H+ | cytoplasm | 6.3.4.5 | - | 35347
y000207: argininosuccinate lyase | (N(omega)-L-arginino)succinic acid ⇌ fumarate + L-arginine | cytoplasm | 4.3.2.1 | YALI0D26367g | -